490.6 (emmamglass/PATHGENN): Ubiquinone and other terpenoid-quinone biosynthesis
Organism: Neisseria sicca
17 reactions and 19 genes.
The model file names no subsystems; reactions are grouped by the subsystem or pathway that their identifiers have in BiGG, VMH, KEGG or MetaCyc, so a group may be only a fragment of its pathway.
Gene identifiers with a prefix, such as nsi:A6J88_01530, appear to be sequence matches in KEGG and can belong to other species.

1. Tyrosine Transaminase (rxn37937_c), EC 2.6.1.1, 2.6.1.5, 2.6.1.57
   L-Tyrosine + 2-Oxoglutarate <-> p-hydroxyphenylpyruvate + L-Glutamate  (cytosol)
   Genes: nsi:A6J88_01530 or nsi:A6J88_06310 or nsi:A6J88_01010 or pmut:DPM13_18890

2. R08774 (rxn15783_c), EC 2.1.1.201
   2-Polyprenyl-6-methoxy-1,4-benzoquinone + S-Adenosyl-L-methionine <-> 2-Polyprenyl-3-methyl-6-methoxy-1,4-benzoquinone + S-Adenosyl-homocysteine + H+  (cytosol)
   Genes: amt:Amet_1440 or nsi:A6J88_08850 or tmr:Tmar_1264 or nsi:A6J88_10195

3. S-Adenosyl-L-Methione:Demethylmenaquinone Methyltransferase (rxn06831_c), EC 2.1.1.163
   2dmmq7 + S-Adenosyl-L-methionine <-> mql7 + S-Adenosyl-homocysteine + H+  (cytosol)
   Genes: amt:Amet_1440 or nsi:A6J88_08850 or tmr:Tmar_1264 or nsi:A6J88_10195

4. S-adenosyl-L-methione:demethylmenaquinol methyltransferase (rxn16584_c), EC 2.1.1.163
   Demethylmenaquinol + S-Adenosyl-L-methionine <-> Menaquinol + S-Adenosyl-homocysteine + H+  (cytosol)
   Genes: amt:Amet_1440 or nsi:A6J88_08850 or tmr:Tmar_1264 or nsi:A6J88_10195

5. R05614 (rxn32357_c), EC 2.1.1.64
   2-Octaprenyl-3-methyl-5-hydroxy-6-methoxy-1,4-benzoquinone + S-Adenosyl-L-methionine <-> Ubiquinone-8 + S-Adenosyl-homocysteine + 3 H+  (cytosol)
   Genes: nsi:A6J88_04270

6. S-Adenosyl-L-Methionine:3-(All-Trans-Octaprenyl)Benzene-1,2-Diol 2-O-Methyltransferase (rxn03395_c), EC 2.1.1.222
   S-Adenosyl-L-methionine + 2-Octaprenyl-6-hydroxyphenol <-> 2-Octaprenyl-6-methoxyphenol + S-Adenosyl-homocysteine + H+  (cytosol)
   Genes: nsi:A6J88_04270

7. S-Adenosyl-L-Methionine:3-Polyprenylcatechol 1-O-Methyltransferase; (rxn33220_c), EC 2.1.1.-, 2.1.1.222
   S-Adenosyl-L-methionine + 3-Polyprenylcatechol <-> 2-Polyprenyl-6-methoxyphenol + S-Adenosyl-homocysteine + H+  (cytosol)
   Genes: nsi:A6J88_04270

8. R08781 (rxn15785_c), EC 2.1.1.114, 2.1.1.64
   2-Polyprenyl-3-methyl-5-hydroxy-6-methoxy-1,4-benzoquinone + S-Adenosyl-L-methionine <-> S-Adenosyl-homocysteine + Q  (cytosol)
   Genes: nsi:A6J88_04270

9. Nadh:Menaquinone Oxidoreductase (rxn11156_c), EC 1.6.5.2
   NADH + H+ + mql7 <-> NAD + Menaquinol  (cytosol)
   Genes: nsi:A6J88_07345 or nsi:A6J88_01510 or esj:SJ05684_b55300 or nsi:A6J88_08805 or dat:HRM2_16600

10. rxn03397_c, EC 2.1.1.201
   2-Octaprenyl-6-methoxy-1,4-benzoquinone + S-Adenosyl-L-methionine -> 2-Octaprenyl-3-methyl-6-methoxy-1,4-benzoquinone + S-Adenosyl-homocysteine + H+  (cytosol)
   Genes: amt:Amet_1440 or nsi:A6J88_08850 or tmr:Tmar_1264 or nsi:A6J88_10195

11. rxn04674 (rxn04674_c), EC 2.1.1.163
   Demethylphylloquinone + S-Adenosyl-L-methionine -> Vitamin K1 + S-Adenosyl-homocysteine + H+  (cytosol)
   Genes: amt:Amet_1440 or nsi:A6J88_08850 or tmr:Tmar_1264 or nsi:A6J88_10195

12. chorismate pyruvate-lyase (4-hydroxybenzoate-forming) (rxn00966_c), EC 4.1.3.40
   Chorismate -> 4-Hydroxybenzoate + Pyruvate  (cytosol)
   Genes: nsi:A6J88_00155

13. All-Trans-Octaprenyl-Diphosphate:4-Hydroxybenzoate 3-Octaprenyltransferase (rxn03893_c), EC 2.5.1.-, 2.5.1.39
   Farnesylfarnesylgeraniol + 4-Hydroxybenzoate -> 3-Octaprenyl-4-hydroxybenzoate + PPi + H+  (cytosol)
   Genes: nsi:A6J88_12975

14. Polyisopentenylpyrolinate:4-hydroxybenzoate nonaprenyltransferase (rxn11643_c), EC 2.5.1.-, 2.5.1.39
   Polyprenyl diphosphate + 4-Hydroxybenzoate <-> PPi + H+ + 4-Hydroxy-3-polyprenylbenzoate  (cytosol)
   Genes: nsi:A6J88_12975

15. 4-hydroxy-3-polyprenylbenzoate carboxy-lyase (rxn33766_c), EC 4.1.1.-
   CO2 + 2-Polyprenylphenol <-> 4-Hydroxy-3-polyprenylbenzoate + H+  (cytosol)
   Genes: nsi:A6J88_06160 or nsi:A6J88_00295

16. rxn03394 (rxn03394_c), EC 1.14.13.-
   2-Octaprenylphenol + NADPH + O2 + H+ -> 2-Octaprenyl-6-hydroxyphenol + H2O + NADP  (cytosol)
   Genes: nsi:A6J88_05160

17. 2-polyprenylphenol,NADPH:oxygen oxidoreductase (6-hydroxylating) (rxn32466_c)
   2-Polyprenylphenol + NADPH + O2 + H+ <-> 3-Polyprenylcatechol + H2O + NADP  (cytosol)
   Genes: nsi:A6J88_05160

Genes: nsi:A6J88_01530, nsi:A6J88_06310, nsi:A6J88_01010, pmut:DPM13_18890, amt:Amet_1440, nsi:A6J88_08850, tmr:Tmar_1264, nsi:A6J88_10195, nsi:A6J88_07345, nsi:A6J88_01510, esj:SJ05684_b55300, nsi:A6J88_08805, dat:HRM2_16600, nsi:A6J88_00155, nsi:A6J88_05160, nsi:A6J88_06160, nsi:A6J88_00295, nsi:A6J88_12975, nsi:A6J88_04270